AGORA2 Staphylococcus aureus RF122: Arginine and proline metabolism
Organism: Staphylococcus aureus RF122
25 reactions and 26 genes.

reaction | equation | compartment | EC | gene rule | PMID
5-deoxyadenosine nuclosidase | 5-Deoxyadenosine + H2O -> 5-deoxyribose + Adenine | cytosol | - | - | -
acetylornithine transaminase | N(2)-acetyl-L-ornithine + 2-Oxoglutarate <-> 2-acetamido-5-oxopentanoate + L-glutamate | cytosol | 2.6.1.11 | 273036.3.251_7.peg | -
ornithine transacetylase | N(2)-acetyl-L-ornithine + L-glutamate <-> N-acetyl-L-glutamate(2-) + Ornithine | cytosol | 2.3.1.35 | 273036.3.1819_17.peg | -
acetylglutamate kinase | N-acetyl-L-glutamate(2-) + ATP -> N-acetyl-L-gamma-glutamyl phosphate(3-) + ADP | cytosol | 2.7.2.8 | 273036.3.241_19_1.peg | -
ornithine cyclodeaminase | Ornithine -> Ammonium + L-proline | cytosol | 4.3.1.12 | 273036.3.184.peg | -
L-ProlineNADP+ 5-oxidoreductase | NADP+ + L-proline <-> 1-Pyrroline-5-carboxylate + 2 H+ + NADPH | cytosol | 1.5.1.2 | SAB_RS07325 | -
L-ProlineNAD+ 5-Oxidoreductase | NAD+ + L-proline -> 1-Pyrroline-5-carboxylate + 2 H+ + NADH | cytosol | 1.5.1.2, 1.5.99.8 | SAB_RS07325 | -
Proline Dehydrogenase | FAD + L-proline -> 1-Pyrroline-5-carboxylate + FADH2 + H+ | cytosol | 1.5.-.-, 1.5.99.8 | SAB_RS08690 | -
ornithine transaminase | 2-Oxoglutarate + Ornithine -> L-Glutamate 5-semialdehyde + L-glutamate | cytosol | 2.6.1.13 | SAB_RS00675 | -
Adenosylmethionine Decarboxylase | S-Adenosyl-L-methionine + H+ -> S-Adenosylmethioninamine + CO2 | cytosol | 4.1.1.50 | - | -
allophanate hydrolase | Allophanate + H2O + 3 H+ -> 2 CO2 + 2 Ammonium | cytosol | 3.5.1.54 | (SAB_RS03620 or SAB_RS07885) and (SAB_RS07890 or SAB_RS03615) | -
amidase | 4-Guanidinobutanamide + H2O -> 4-Guanidinobutanoate + Ammonium | cytosol | 3.5.1.4 | SAB_RS10365 | -
amidase | H2O + 2-Phenylacetamide -> Ammonium + phenylacetate | cytosol | 3.5.1.4 | SAB_RS10365 | -
amidase | Acetamide + H2O -> Acetate + Ammonium | cytosol | 3.5.1.4 | SAB_RS10365 | -
amidase | Acrylamide + H2O -> acrylate + Ammonium | cytosol | 3.5.1.4 | SAB_RS10365 | -
Arginine deiminase | L-arginine + H2O -> L-citrulline + Ammonium | cytosol | 3.5.3.6 | SAB_RS13565 | -
arginine decarboxylase | L-arginine + H+ -> agmatinium(2+) + CO2 | cytosol | 4.1.1.19 | SAB_RS02300 | -
agmatinase | agmatinium(2+) + H2O -> Putrescine + Urea | cytosol | 3.5.3.11 | - | -
urease | H2O + 2 H+ + Urea -> CO2 + 2 Ammonium | cytosol | 3.5.1.5 | (SAB_RS11735 and SAB_RS11725 and SAB_RS11730) or (SAB_RS11745 and SAB_RS11740 and SAB_RS11755 and SAB_RS11750) | -
Carbamate kinase | ATP + CO2 + Ammonium <-> ADP + Carbamoyl phosphate + 2 H+ | cytosol | 2.7.2.2 | SAB_RS05545 or SAB_RS13550 | -
L-Erythro-4-Hydroxyglutamate:2-Oxoglutarate Aminotransferase | 2-Oxoglutarate + erythro-4-hydroxy-L-glutamate(1-) -> 4-hydroxy-2-oxoglutarate(2-) + L-glutamate | cytosol | 2.6.1.1 | SAB_RS10160 | -
methylthioadenosine nucleosidase | 5-Methylthioadenosine + H2O -> 5-Methylthio-D-ribose + Adenine | cytosol | 3.2.2.16 | SAB_RS07840 and SAB_RS07840 | -
Nitric Oxide Synthase (Intermediate Forming) | L-arginine + H+ + NADPH + O2 -> H2O + NADP+ + N-(omega)-Hydroxyarginine | cytosol | 1.14.13.39 | SAB_RS10040 | -
N-(omega)-Hydroxyarginine,NADPH:oxygen oxidoreductase (nitric-oxide-forming) | NADPH + 2 N-(omega)-Hydroxyarginine + 2 O2 -> 2 L-citrulline + 2 H2O + H+ + NADP+ + 2 Nitric oxide | cytosol | 1.14.13.165 | SAB_RS10040 | -
Proline dehydrogenase (trans-4-Hydroxy-L-proline) | trans-4-hydroxy-L-proline + FAD <-> L-1-Pyrroline-3-hydroxy-5-carboxylate + FADH2 + H+ | cytosol | 1.5.99.8 | SAB_RS08690 | -